AGORA2 Bifidobacterium breve MCC 0305: Arginine and proline metabolism
Organism: Bifidobacterium breve MCC 0305
12 reactions and 14 genes.

reaction | equation | compartment | EC | gene rule | PMID
5-deoxyadenosine nuclosidase | 5-Deoxyadenosine + H2O -> 5-deoxyribose + Adenine | cytosol | - | - | -
acetylornithine transaminase | N(2)-acetyl-L-ornithine + 2-Oxoglutarate <-> 2-acetamido-5-oxopentanoate + L-glutamate | cytosol | 2.6.1.11 | BBM0305_RS05995 | -
glutamate 5-kinase | ATP + L-glutamate -> ADP + L-Glutamate 5-phosphate | cytosol | 2.7.2.11 | BBM0305_RS00595 | -
Glutamate-5-semialdehyde dehydrogenase, reversible | L-Glutamate 5-phosphate + H+ + NADPH <-> L-Glutamate 5-semialdehyde + NADP+ + phosphate | cytosol | 1.2.1.41 | BBM0305_RS06155 | -
ornithine transacetylase | N(2)-acetyl-L-ornithine + L-glutamate <-> N-acetyl-L-glutamate(2-) + Ornithine | cytosol | 2.3.1.35 | BBM0305_RS05985 | -
acetylglutamate kinase | N-acetyl-L-glutamate(2-) + ATP -> N-acetyl-L-gamma-glutamyl phosphate(3-) + ADP | cytosol | 2.7.2.8 | BBM0305_RS05990 | -
Adenosylmethionine Decarboxylase | S-Adenosyl-L-methionine + H+ -> S-Adenosylmethioninamine + CO2 | cytosol | 4.1.1.50 | - | -
L-Erythro-4-Hydroxyglutamate:2-Oxoglutarate Aminotransferase | 2-Oxoglutarate + erythro-4-hydroxy-L-glutamate(1-) -> 4-hydroxy-2-oxoglutarate(2-) + L-glutamate | cytosol | 2.6.1.1 | BBM0305_RS08585 or BBM0305_RS05495 or BBM0305_RS05230 or BBM0305_RS03255 or BBM0305_RS00605 or BBM0305_RS01930 or BBM0305_RS03200 | -
methylthioadenosine nucleosidase | 5-Methylthioadenosine + H2O -> 5-Methylthio-D-ribose + Adenine | cytosol | 3.2.2.16 | BBM0305_RS00860 and BBM0305_RS00860 | -
L-ProlineNADP+ 5-oxidoreductase | NADP+ + L-proline <-> 1-Pyrroline-5-carboxylate + 2 H+ + NADPH | cytosol | 1.5.1.2 | BBM0305_RS06695 | -
L-ProlineNAD+ 5-Oxidoreductase | NAD+ + L-proline -> 1-Pyrroline-5-carboxylate + 2 H+ + NADH | cytosol | 1.5.1.2, 1.5.99.8 | BBM0305_RS06695 | -
urease | H2O + 2 H+ + Urea -> CO2 + 2 Ammonium | cytosol | 3.5.1.5 | - | -

Genes: BBM0305_RS05990, BBM0305_RS05995, BBM0305_RS08585, BBM0305_RS05495, BBM0305_RS05230, BBM0305_RS03255, BBM0305_RS00605, BBM0305_RS01930, BBM0305_RS03200, BBM0305_RS06155, BBM0305_RS00595, BBM0305_RS00860, BBM0305_RS05985, BBM0305_RS06695